A KEGG organism pathway
Organism: Sinorhizobium meliloti 2011 (Prokaryotes > Bacteria > Alphaproteobacteria > Sinorhizobium) (part 10 of 10)
Genes are placed on KEGG's reference pathway by orthology. The organism may not use every step.

Further reactions
  UDP-N-acetylmuramoyl-L-alanine <=> UDP-N-acetylmuramoyl-L-alanyl-D-glutamate. ATP + UDP-N-acetylmuramoyl-L-alanine + D-Glutamate <=> ADP + Orthophosphate + UDP-N-acetylmuramoyl-L-alanyl-D-glutamate (R02783, EC 6.3.2.9). Catalysed by UDP-N-acetylmuramoylalanine--D-glutamate ligase: murD (SM2011_c01864).
  UDP-N-acetylmuramoyl-L-alanyl-gamma-D-glutamyl-L-lysine <=> UDPMurNAc(oyl-L-Ala-D-gamma-Glu-L-Lys-D-Ala-D-Ala). ATP + UDP-N-acetylmuramoyl-L-alanyl-gamma-D-glutamyl-L-lysine + D-Alanyl-D-alanine <=> ADP + Orthophosphate + UDPMurNAc(oyl-L-Ala-D-gamma-Glu-L-Lys-D-Ala-D-Ala) (R04573, EC 6.3.2.10). Catalysed by UDP-N-acetylmuramoyl-tripeptide--D-alanyl-D-alanine ligase: murF.
  UDPMurNAc(oyl-L-Ala-D-gamma-Glu-L-Lys-D-Ala-D-Ala) <=> MurAc(oyl-L-Ala-D-gamma-Glu-L-Lys-D-Ala-D-Ala)-diphospho-undecaprenol. UDPMurNAc(oyl-L-Ala-D-gamma-Glu-L-Lys-D-Ala-D-Ala) + di-trans,poly-cis-Undecaprenyl phosphate <=> UMP + MurAc(oyl-L-Ala-D-gamma-Glu-L-Lys-D-Ala-D-Ala)-diphospho-undecaprenol (R05629, EC 2.7.8.13). Catalysed by phospho-N-acetylmuramoyl-pentapeptide-transferase: mraY.
  MurAc(oyl-L-Ala-D-gamma-Glu-L-Lys-D-Ala-D-Ala)-diphospho-undecaprenol <=> Undecaprenyl-diphospho-N-acetylmuramoyl-(N-acetylglucosamine)-L-alanyl-gamma-D-glutamyl-L-lysyl-D-alanyl-D-alanine. MurAc(oyl-L-Ala-D-gamma-Glu-L-Lys-D-Ala-D-Ala)-diphospho-undecaprenol + UDP-N-acetyl-alpha-D-glucosamine <=> Undecaprenyl-diphospho-N-acetylmuramoyl-(N-acetylglucosamine)-L-alanyl-gamma-D-glutamyl-L-lysyl-D-alanyl-D-alanine + UDP (R05662, EC 2.4.1.227). Catalysed by UDP-N-acetylglucosamine--N-acetylmuramyl-(pentapeptide) pyrophosphoryl-undecaprenol N-acetylglucosamine transferase: murG.
  XTP <=> Xanthosine 5'-phosphate. XTP + H2O <=> Xanthosine 5'-phosphate + Diphosphate (R02720, EC 3.6.1.66). Catalysed by XTP/dITP diphosphohydrolase: SM2011_c01146.
  Pantetheine <=> Pantetheine 4'-phosphate. ATP + Pantetheine <=> ADP + Pantetheine 4'-phosphate (R02971, EC 2.7.1.33). Catalysed by type I pantothenate kinase: coaA.
  UDP-N-acetylmuramoyl-L-alanine <=> UDP-N-acetylmuramate. ATP + UDP-N-acetylmuramate + L-Alanine <=> ADP + Orthophosphate + UDP-N-acetylmuramoyl-L-alanine (R03193, EC 6.3.2.8). Catalysed by UDP-N-acetylmuramate--alanine ligase: murC (SM2011_c01867).
  O-Acetyl-L-homoserine <=> L-Cystathionine. O-Acetyl-L-homoserine + L-Cysteine <=> L-Cystathionine + Acetate (R03217, EC 2.5.1.48). Catalysed by cystathionine gamma-synthase: metB.
  4-Trimethylammoniobutanal <=> 4-Trimethylammoniobutanoate. 4-Trimethylammoniobutanal + NAD+ + H2O <=> 4-Trimethylammoniobutanoate + NADH + H+ (R03283, EC 1.2.1.3). Catalysed by aldehyde dehydrogenase (NAD+): SM2011_a1844, SM2011_b21301, puuC.
  2-Carboxy-2,5-dihydro-5-oxofuran-2-acetate <=> 3-Carboxy-cis,cis-muconate (R03307, EC 5.5.1.2). Catalysed by 3-carboxy-cis,cis-muconate cycloisomerase: pcaB (SM2011_b20575).
  3-Carboxy-cis,cis-muconate <=> 3,4-Dihydroxybenzoate. 3,4-Dihydroxybenzoate + Oxygen <=> 3-Carboxy-cis,cis-muconate (R01631, EC 1.13.11.3). Catalysed by protocatechuate 3,4-dioxygenase, alpha subunit: pcaG (SM2011_b20576); protocatechuate 3,4-dioxygenase, beta subunit: pcaH (SM2011_b20577).
  2-Carboxy-2,5-dihydro-5-oxofuran-2-acetate <=> 2-Oxo-2,3-dihydrofuran-5-acetate. 2-Carboxy-2,5-dihydro-5-oxofuran-2-acetate <=> 2-Oxo-2,3-dihydrofuran-5-acetate + CO2 (R03470, EC 4.1.1.44). Catalysed by 4-carboxymuconolactone decarboxylase: SM2011_a0316, SM2011_a0559, pcaC (SM2011_b20578).
  2',3'-Cyclic AMP <=> 3'-AMP. 2',3'-Cyclic AMP + H2O <=> 3'-AMP (R03537, EC 3.1.4.16). Catalysed by 2',3'-cyclic-nucleotide 2'-phosphodiesterase / 3'-nucleotidase: cpdB (SM2011_c04449); 2',3'-cyclic-nucleotide 2'-phosphodiesterase: SM2011_c03973.
  3'-AMP <=> Adenosine. 3'-AMP + H2O <=> Adenosine + Orthophosphate (R01562, EC 3.1.3.6). Catalysed by 2',3'-cyclic-nucleotide 2'-phosphodiesterase / 3'-nucleotidase: cpdB; 5'/3'-nucleotidase: surE.
  2',3'-Cyclic UMP <=> 3'-UMP. 2',3'-Cyclic UMP + H2O <=> 3'-UMP (R03538, EC 3.1.4.16). Catalysed by 2',3'-cyclic-nucleotide 2'-phosphodiesterase / 3'-nucleotidase: cpdB; 2',3'-cyclic-nucleotide 2'-phosphodiesterase: SM2011_c03973.
  3'-UMP <=> Uridine. 3'-UMP + H2O <=> Uridine + Orthophosphate (R01877, EC 3.1.3.6). Catalysed by 2',3'-cyclic-nucleotide 2'-phosphodiesterase / 3'-nucleotidase: cpdB; 5'/3'-nucleotidase: surE.
  Carbamate <=> Carbamoyl phosphate. ATP + Carbamate <=> ADP + Carbamoyl phosphate (R01395, EC 2.7.2.2, 6.3.5.5). Catalysed by carbamate kinase: arcC; carbamoyl-phosphate synthase large subunit: SM2011_b21227, carB; carbamoyl-phosphate synthase small subunit: carA.
  D-Allose <=> D-Allose 6-phosphate. ATP + D-Allose <=> ADP + D-Allose 6-phosphate (R03576, EC 2.7.1.55). Catalysed by allose kinase: SM2011_c03817.
  D-Allose 6-phosphate <=> D-Allulose 6-phosphate (R09030, EC 5.3.1.6). Catalysed by ribose 5-phosphate isomerase B: SM2011_b20371.
  L-Selenocysteine <=> L-Alanine + Hydrogen selenide. L-Selenocysteine + Reduced acceptor <=> Hydrogen selenide + L-Alanine + Acceptor (R03599, EC 4.4.1.16). Catalysed by cysteine desulfurase / selenocysteine lyase: sufS (SM2011_c00533).
  Hydrogen selenide <=> Selenophosphoric acid. ATP + Hydrogen selenide + H2O <=> AMP + Selenophosphoric acid + Orthophosphate (R03595, EC 2.7.9.3). Catalysed by selenide, water dikinase: selD (SM2011_a0028).
  Selenophosphoric acid <=> L-Selenocysteinyl-tRNA(Sec). L-Seryl-tRNA(Sec) + Selenophosphoric acid <=> L-Selenocysteinyl-tRNA(Sec) + Orthophosphate (R08219, EC 2.9.1.1). Catalysed by L-seryl-tRNA(Ser) seleniumtransferase: selA (SM2011_a0011).
  2-Dehydro-3-deoxy-L-fuconate <=> L-Fuconate. L-Fuconate <=> 2-Dehydro-3-deoxy-L-fuconate + H2O (R03688, EC 4.2.1.68). Catalysed by L-fuconate dehydratase: SM2011_b21113.
  Phylloquinone <=> Phylloquinol. Phylloquinone + NADH + H+ <=> Phylloquinol + NAD+ (R03816, EC 1.6.5.2). Catalysed by NAD(P)H dehydrogenase (quinone): SM2011_c00379, SM2011_c03185; NAD(P)H dehydrogenase (quinone): wrbA2, wrbA3, wrbA1; NAD(P)H dehydrogenase (quinone): SM2011_c01405.
  Glutaminyl-tRNA <=> L-Glutamyl-tRNA(Gln). Glutaminyl-tRNA + L-Glutamate + Orthophosphate + ADP <=> L-Glutamyl-tRNA(Gln) + L-Glutamine + ATP + H2O (R03905, EC 6.3.5.7). Catalysed by aspartyl-tRNA(Asn)/glutamyl-tRNA(Gln) amidotransferase subunit A: gatA (SM2011_c01352), SM2011_c02881, SM2011_c03245; aspartyl-tRNA(Asn)/glutamyl-tRNA(Gln) amidotransferase subunit B: gatB (SM2011_c01350); aspartyl-tRNA(Asn)/glutamyl-tRNA(Gln) amidotransferase subunit C: gatC (SM2011_c01353).
  2',3'-Cyclic CMP <=> 3'-CMP. 2',3'-Cyclic CMP + H2O <=> 3'-CMP (R03929, EC 3.1.4.16). Catalysed by 2',3'-cyclic-nucleotide 2'-phosphodiesterase / 3'-nucleotidase: cpdB; 2',3'-cyclic-nucleotide 2'-phosphodiesterase: SM2011_c03973.
  3'-CMP <=> Cytidine. 3'-CMP + H2O <=> Cytidine + Orthophosphate (R02370, EC 3.1.3.6). Catalysed by 2',3'-cyclic-nucleotide 2'-phosphodiesterase / 3'-nucleotidase: cpdB; 5'/3'-nucleotidase: surE.
  2-Hydroxyglutarate <=> 2-Hydroxyglutaryl-CoA. Acetyl-CoA + 2-Hydroxyglutarate <=> Acetate + 2-Hydroxyglutaryl-CoA (R04000, EC 2.8.3.12). Catalysed by glutaconate CoA-transferase, subunit A: pcaI (SM2011_b20587); glutaconate CoA-transferase, subunit B: pcaJ (SM2011_b20588).
  3-Hydroxyisovaleryl-CoA <=> 3-Methylcrotonyl-CoA. 3-Hydroxyisovaleryl-CoA <=> 3-Methylcrotonyl-CoA + H2O (R04137, EC 4.2.1.17). Catalysed by enoyl-CoA hydratase: SM2011_c01153; 3-hydroxyacyl-CoA dehydrogenase / enoyl-CoA hydratase / 3-hydroxybutyryl-CoA epimerase: fadB.
  2-Aminoethylphosphonate <=> Phosphonoacetaldehyde. 2-Aminoethylphosphonate + Pyruvate <=> Phosphonoacetaldehyde + L-Alanine (R04152, EC 2.6.1.37). Catalysed by 2-aminoethylphosphonate-pyruvate transaminase: phnW (SM2011_b21537).
  Globoside <=> alpha-D-Galactosyl-(1->4)-beta-D-galactosyl-(1->4)-beta-D-glucosyl-(1<->1)-ceramide. alpha-D-Galactosyl-(1->4)-beta-D-galactosyl-(1->4)-beta-D-glucosyl-(1<->1)-ceramide + N-Acetyl-D-galactosamine <=> Globoside + H2O (R04184, EC 3.2.1.52). Catalysed by hexosaminidase: hexA.
  alpha-D-Galactosyl-(1->4)-beta-D-galactosyl-(1->4)-beta-D-glucosyl-(1<->1)-ceramide <=> Lactosylceramide. alpha-D-Galactosyl-(1->4)-beta-D-galactosyl-(1->4)-beta-D-glucosyl-(1<->1)-ceramide + H2O <=> D-Galactose + Lactosylceramide (R03618, EC 3.2.1.22). Catalysed by alpha-galactosidase: agaL2, melA.
  (2S,3S)-3-Hydroxy-2-methylbutanoyl-CoA <=> 2-Methylacetoacetyl-CoA. (2S,3S)-3-Hydroxy-2-methylbutanoyl-CoA + NAD+ <=> 2-Methylacetoacetyl-CoA + NADH + H+ (R04203, EC 1.1.1.35). Catalysed by 3-hydroxyacyl-CoA dehydrogenase / enoyl-CoA hydratase / 3-hydroxybutyryl-CoA epimerase: fadB.
  (2S,3S)-3-Hydroxy-2-methylbutanoyl-CoA <=> 2-Methylbut-2-enoyl-CoA. (2S,3S)-3-Hydroxy-2-methylbutanoyl-CoA <=> 2-Methylbut-2-enoyl-CoA + H2O (R04204, EC 4.2.1.17). Catalysed by enoyl-CoA hydratase: SM2011_c01153; 3-hydroxyacyl-CoA dehydrogenase / enoyl-CoA hydratase / 3-hydroxybutyryl-CoA epimerase: fadB.
  2-Methylbut-2-enoyl-CoA <=> (S)-2-Methylbutanoyl-CoA. (S)-2-Methylbutanoyl-CoA + Acceptor <=> 2-Methylbut-2-enoyl-CoA + Reduced acceptor (R03172, EC 1.3.8.7). Catalysed by acyl-CoA dehydrogenase: SM2011_c01639.
  (1E)-4-Oxobut-1-ene-1,2,4-tricarboxylate <=> (1E,3E)-4-Hydroxybuta-1,3-diene-1,2,4-tricarboxylate (R07839, EC 5.3.2.8). Catalysed by 4-oxalomesaconate tautomerase: SM2011_c00497.
  trans-3-Hydroxy-L-proline <=> 1-Pyrroline-2-carboxylate. trans-3-Hydroxy-L-proline <=> 1-Pyrroline-2-carboxylate + H2O (R04374, EC 4.2.1.77). Catalysed by trans-L-3-hydroxyproline dehydratase: SM2011_b20270.
  4-Carboxy-4-hydroxy-2-oxoadipate <=> (1E)-4-Oxobut-1-ene-1,2,4-tricarboxylate. 4-Carboxy-4-hydroxy-2-oxoadipate <=> (1E)-4-Oxobut-1-ene-1,2,4-tricarboxylate + H2O (R04478, EC 4.2.1.83). Catalysed by 4-oxalomesaconate hydratase: SM2011_c00503.
  N-Acetyl-D-galactosaminyl-(N-acetylneuraminyl)-D-galactosyl-D-glucosylceramide <=> GM3. N-Acetyl-D-galactosaminyl-(N-acetylneuraminyl)-D-galactosyl-D-glucosylceramide + H2O <=> GM3 + N-Acetyl-D-galactosamine (R04586, EC 3.2.1.52). Catalysed by hexosaminidase: hexA.
  Phenylpropanoate <=> cis-3-(Carboxy-ethyl)-3,5-cyclo-hexadiene-1,2-diol. Phenylpropanoate + Oxygen + NADH + H+ <=> cis-3-(Carboxy-ethyl)-3,5-cyclo-hexadiene-1,2-diol + NAD+ (R06782, EC 1.14.12.19). Catalysed by 3-phenylpropionate/trans-cinnamate dioxygenase ferredoxin reductase component: mocF, SM2011_c00914, SM2011_c01990, SM2011_c02016; 3-phenylpropionate/trans-cinnamate dioxygenase ferredoxin component: SM2011_a2053, mocE, SM2011_c01993.
  5-Hydroxyindoleacetaldehyde <=> 5-Hydroxyindoleacetate. 5-Hydroxyindoleacetaldehyde + NAD+ + H2O <=> 5-Hydroxyindoleacetate + H+ + NADH (R04903, EC 1.2.1.3). Catalysed by aldehyde dehydrogenase (NAD+): SM2011_a1844, SM2011_b21301, puuC.
  L-Selenocysteine <=> L-Selenocystathionine. O-Phosphorylhomoserine + L-Selenocysteine <=> L-Selenocystathionine + Orthophosphate (R04944, EC 2.5.1.48). Catalysed by cystathionine gamma-synthase: metB.
  L-Selenocystathionine <=> Selenohomocysteine. L-Selenocystathionine + H2O <=> Selenohomocysteine + Ammonia + Pyruvate (R04941, EC 4.4.1.13). Catalysed by cysteine-S-conjugate beta-lyase: metC.
  Selenohomocysteine <=> L-Selenomethionine. Selenohomocysteine + 5-Methyltetrahydropteroyltri-L-glutamate <=> L-Selenomethionine + Tetrahydropteroyltri-L-glutamate (R09365, EC 2.1.1.13). Catalysed by 5-methyltetrahydrofolate--homocysteine methyltransferase: metH, bmt, SM2011_c04342.
  L-Selenomethionine <=> Methaneselenol. L-Selenomethionine + H2O <=> Methaneselenol + Ammonia + 2-Oxobutanoate (R04770, EC 4.4.1.11). Catalysed by methionine-gamma-lyase: mdeA.
  L-Selenomethionine <=> Selenomethionyl-tRNA(Met). ATP + L-Selenomethionine + tRNA(Met) <=> AMP + Diphosphate + Selenomethionyl-tRNA(Met) (R04773, EC 6.1.1.10). Catalysed by methionyl-tRNA synthetase: metG (SM2011_c01192).
  L-Selenocysteine <=> L-Selenocystathionine. O-Succinyl-L-homoserine + L-Selenocysteine <=> L-Selenocystathionine + Succinate (R04946, EC 2.5.1.48). Catalysed by cystathionine gamma-synthase: metB.
  GA2 <=> Lactosylceramide. GA2 + H2O <=> Lactosylceramide + N-Acetyl-D-galactosamine (R03492, EC 3.2.1.52). Catalysed by hexosaminidase: hexA.
  2',3'-Cyclic GMP <=> Guanosine 3'-phosphate. 2',3'-Cyclic GMP + H2O <=> Guanosine 3'-phosphate (R05135, EC 3.1.4.16). Catalysed by 2',3'-cyclic-nucleotide 2'-phosphodiesterase / 3'-nucleotidase: cpdB; 2',3'-cyclic-nucleotide 2'-phosphodiesterase: SM2011_c03973.
  Guanosine 3'-phosphate <=> Guanosine. Guanosine 3'-phosphate + H2O <=> Guanosine + Orthophosphate (R02148, EC 3.1.3.6). Catalysed by 2',3'-cyclic-nucleotide 2'-phosphodiesterase / 3'-nucleotidase: cpdB; 5'/3'-nucleotidase: surE.
  trans-3-Chloroacrylic acid <=> trans-3-Chloroallyl aldehyde. trans-3-Chloroallyl aldehyde + H2O <=> trans-3-Chloroacrylic acid + 2 H+ (R05237, EC 1.2.1.3). Catalysed by aldehyde dehydrogenase (NAD+): SM2011_a1844, SM2011_b21301, puuC.
  trans-3-Chloroallyl aldehyde <=> trans-3-Chloro-2-propene-1-ol. trans-3-Chloro-2-propene-1-ol + NAD+ <=> trans-3-Chloroallyl aldehyde + NADH + H+ (R05233, EC 1.1.1.1). Catalysed by alcohol dehydrogenase: SM2011_c00105; S-(hydroxymethyl)glutathione dehydrogenase / alcohol dehydrogenase: adhC2, SM2011_b20170, adhC1; alcohol dehydrogenase, propanol-preferring: adhA1.
  cis-3-Chloroacrylic acid <=> cis-3-Chloroallyl aldehyde. cis-3-Chloroallyl aldehyde + H2O <=> cis-3-Chloroacrylic acid + 2 H+ (R05238, EC 1.2.1.3). Catalysed by aldehyde dehydrogenase (NAD+): SM2011_a1844, SM2011_b21301, puuC.
  cis-3-Chloroallyl aldehyde <=> cis-3-Chloro-2-propene-1-ol. cis-3-Chloro-2-propene-1-ol + NAD+ <=> cis-3-Chloroallyl aldehyde + NADH + H+ (R05234, EC 1.1.1.1). Catalysed by alcohol dehydrogenase: SM2011_c00105; S-(hydroxymethyl)glutathione dehydrogenase / alcohol dehydrogenase: adhC2, SM2011_b20170, adhC1; alcohol dehydrogenase, propanol-preferring: adhA1.
  Chloroacetic acid <=> Chloroacetaldehyde. Chloroacetaldehyde + NAD+ + H2O <=> Chloroacetic acid + NADH + H+ (R05286, EC 1.2.1.3). Catalysed by aldehyde dehydrogenase (NAD+): SM2011_a1844, SM2011_b21301, puuC.
  Chloroacetic acid <=> Glycolate. Chloroacetic acid + H2O <=> Glycolate + Hydrochloric acid (R05287, EC 3.8.1.2). Catalysed by 2-haloacid dehalogenase: SM2011_a1851, SM2011_a1978, SM2011_c00081, dhe (SM2011_c00103).
  cis-2-Chloro-4-carboxymethylenebut-2-en-1,4-olide <=> 2-Chloromaleylacetate. cis-2-Chloro-4-carboxymethylenebut-2-en-1,4-olide + H2O <=> 2-Chloromaleylacetate (R05511, EC 3.1.1.45). Catalysed by carboxymethylenebutenolidase: SM2011_c00817.
  4-Chlorocatechol <=> 5-Chloro-2-hydroxymuconic semialdehyde. 4-Chlorocatechol + Oxygen <=> 5-Chloro-2-hydroxymuconic semialdehyde (R05406, EC 1.13.11.2). Catalysed by catechol 2,3-dioxygenase: SM2011_c00115.
  Biuret <=> Urea-1-carboxylate. Biuret + H2O <=> Urea-1-carboxylate + Ammonia (R05563, EC 3.5.1.84). Catalysed by biuret amidohydrolase: SM2011_c02412.
  Cobalt-precorrin 3 <=> Cobalt-precorrin 4. Cobalt-precorrin 3 + S-Adenosyl-L-methionine <=> Cobalt-precorrin 4 + S-Adenosyl-L-homocysteine (R05809, EC 2.1.1.131). Catalysed by precorrin-3B C17-methyltransferase / cobalt-factor III methyltransferase: cobJ.
  L-Allothreonine <=> Glycine. L-Allothreonine <=> Glycine + Acetaldehyde (R06171, EC 4.1.2.48). Catalysed by threonine aldolase: SM2011_c04029.
  (R,R)-Tartaric acid <=> 2-Hydroxy-3-oxosuccinate. (R,R)-Tartaric acid + NAD+ <=> 2-Hydroxy-3-oxosuccinate + NADH + H+ (R06180, EC 1.1.1.93). Catalysed by tartrate dehydrogenase/decarboxylase / D-malate dehydrogenase: SM2011_a1846.
  4-Fluoromuconolactone <=> 2-Maleylacetate. 4-Fluoromuconolactone + H2O <=> 2-Maleylacetate + Hydrofluoric acid (R08121, EC 3.1.1.45). Catalysed by carboxymethylenebutenolidase: SM2011_c00817.
  FADH2 <=> FAD. FADH2 + NAD+ <=> FAD + NADH + H+ (R09748, EC 1.5.1.36). Catalysed by flavin-dependent trigonelline monooxygenase, reductase component: SM2011_a0793.
  1D-chiro-Inositol <=> 1-Keto-D-chiro-inositol. 1D-chiro-Inositol + NAD+ <=> 1-Keto-D-chiro-inositol + NADH + H+ (R09951, EC 1.1.1.369). Catalysed by myo-inositol 2-dehydrogenase / D-chiro-inositol 1-dehydrogenase: idhA.
  1-Keto-D-chiro-inositol <=> 2,4,6/3,5-Pentahydroxycyclohexanone (R09952, EC 5.3.99.11). Catalysed by 2-keto-myo-inositol isomerase: SM2011_b20711.
  Linamarin <=> Acetone cyanohydrin. Linamarin + H2O <=> Acetone cyanohydrin + beta-D-Glucose (R10040, EC 3.2.1.21). Catalysed by beta-glucosidase: SM2011_c03160.
  2-Dehydro-3-deoxy-L-fuconate <=> 2,4-Diketo-3-deoxy-L-fuconate. 2-Dehydro-3-deoxy-L-fuconate + NAD+ <=> 2,4-Diketo-3-deoxy-L-fuconate + NADH + H+ (R10690, EC 1.1.1.434). Catalysed by 2-dehydro-3-deoxy-L-fuconate 4-dehydrogenase: SM2011_b21111.
  Propane-1,2-diol <=> Hydroxyacetone. Propane-1,2-diol + NAD+ <=> Hydroxyacetone + NADH + H+ (R10717, EC 1.1.1.6). Catalysed by glycerol dehydrogenase: gldA.
  L-Rhamnose <=> L-Rhamnono-1,4-lactone. L-Rhamnose + NADP+ <=> L-Rhamnono-1,4-lactone + NADPH + H+ (R10788, EC 1.1.1.377, 1.1.1.378). Catalysed by L-rhamnose 1-dehydrogenase: SM2011_a0335.
  (S)-2-Aminobutanoate <=> 2-Oxobutanoate. (S)-2-Aminobutanoate + 2-Oxoglutarate <=> 2-Oxobutanoate + L-Glutamate (R10991, EC 2.6.1.42). Catalysed by branched-chain amino acid aminotransferase: ilvE2, ilvE1.
  (S)-2-Aminobutanoate <=> gamma-L-Glutamyl-L-2-aminobutyrate. ATP + L-Glutamate + (S)-2-Aminobutanoate <=> ADP + Orthophosphate + gamma-L-Glutamyl-L-2-aminobutyrate (R10993, EC 6.3.2.2). Catalysed by glutamate---cysteine ligase: gsh1.
  gamma-L-Glutamyl-L-2-aminobutyrate <=> Ophthalmate. ATP + gamma-L-Glutamyl-L-2-aminobutyrate + Glycine <=> ADP + Orthophosphate + Ophthalmate (R10994, EC 6.3.2.3). Catalysed by glutathione synthase: gshB2, gshB1.
  L-Rhamnose <=> L-Rhamnono-1,4-lactone. L-Rhamnose + NAD+ <=> L-Rhamnono-1,4-lactone + NADH + H+ (R10995, EC 1.1.1.378). Catalysed by L-rhamnose 1-dehydrogenase: SM2011_a0335.
  H. pylori KDO2-lipid IVA <=> Stearoyl-KDO2-lipid IVA. Octadecanoyl-[acyl-carrier protein] + H. pylori KDO2-lipid IVA <=> Stearoyl-KDO2-lipid IVA + Acyl-carrier protein (R12193, EC 2.3.1.-). Catalysed by Kdo2-lipid IVA lauroyltransferase/acyltransferase: lpxXL.
  Acyl-[acyl-carrier protein] <=> Acyl phosphate. Acyl-[acyl-carrier protein] + Orthophosphate <=> Acyl phosphate + Acyl-carrier protein (R12240, EC 2.3.1.274). Catalysed by phosphate acyltransferase: plsX (SM2011_c01784).
  Daidzin <=> Daidzein. Daidzin + H2O <=> Daidzein + beta-D-Glucose (R13051, EC 3.2.1.21). Catalysed by beta-glucosidase: SM2011_c03160.
  Acyl-[acyl-carrier protein] + Malonyl-[acyl-carrier protein] <=> 3-Oxoacyl-[acyl-carrier protein] + CO2 + Acyl-carrier protein (R02768, EC 2.3.1.179, 2.3.1.41). Catalysed by 3-oxoacyl-[acyl-carrier-protein] synthase I: fabB; 3-oxoacyl-[acyl-carrier-protein] synthase II: fabF, SM2011_c04273, fabF2.

Other genes on the map
  fixN3 (SM2011_a0612): FixN3 cytochrome c oxidase subunit 1 [K00404; EC 7.1.1.9]
  fixN2 (SM2011_a0765): FixN2 cytochrome c oxidase subunit I [K00404; EC 7.1.1.9]
  fixN1 (SM2011_a1220): FixN1 cytochrome c oxidase subunit 1 [K00404; EC 7.1.1.9]
  fixO3 (SM2011_a0615): FixO3 cytochrome-c oxidase subunit [K00405]
  fixO2 (SM2011_a0766): FixO2 cytochrome c oxidase subunit [K00405]
  fixO1 (SM2011_a1216): FixO1 cytochrome C oxidase subunit [K00405]
  fixP3 (SM2011_a0617): FixP3 Diheme c-type cytochrome [K00406]
  fixP2 (SM2011_a0769): FixP2 Diheme c-type cytochrome [K00406]
  fixP1 (SM2011_a1213): FixP1 di-heme c-type cytochrome [K00406]
  fixQ3 (SM2011_a0616): FixQ3 nitrogen fixation protein [K00407]
  fixQ2 (SM2011_a0767): FixQ2 nitrogen fixation protein [K00407]
  fixQ1 (SM2011_a1214): FixQ1 nitrogen fixation protein [K00407]
  fbcF (SM2011_c00187): putative ubiquinol-cytochrome C reductase iron-sulfur subunit [K00411; EC 7.1.1.8]
  fbcB (SM2011_c00188): putative cytochrome B transmembrane protein [K00412]
  fbcC (SM2011_c00189): Putative cytochrome C1 protein [K00413]
  atpB (SM2011_c00871): putative ATP synthase A chain transmembrane protein [K02108]
  atpF (SM2011_c00868): putative ATP synthase B chain transmembrane protein [K02109]
  atpF2 (SM2011_c00869): putative ATP synthase subunit B' transmembrane protein [K02109]
  atpE (SM2011_c00870): putative ATP synthase subunit C transmembrane protein [K02110]
  atpA (SM2011_c02499): putative ATP synthase subunit alpha [K02111; EC 7.1.2.2, 7.2.2.1]
  atpD (SM2011_c02501): putative ATP synthase beta chain [K02112; EC 7.1.2.2, 7.2.2.1]
  atpH (SM2011_c02498): Putative ATP synthase delta chain [K02113]
  atpC (SM2011_c02502): putative ATP synthase epsilon chain [K02114]
  atpG (SM2011_c02500): putative ATP synthase gamma chain [K02115]
  ctaG (SM2011_c00012): Putative cytochrome C oxidase assembly transmembrane protein [K02258]
  ctaD (SM2011_c00010): Putative cytochrome C oxidase polypeptide I transmembrane protein [K02274; EC 7.1.1.9]
  coxN (SM2011_c01983): putative alternative cytochrome C oxidase polypeptide I transmembrane protein [K02274; EC 7.1.1.9]
  SM2011_b21368: Putative cytochrome c oxidase chain II [K02275; EC 7.1.1.9]
  ctaC (SM2011_c00009): Putative cytochrome C oxidase subunit II [K02275; EC 7.1.1.9]
  coxM (SM2011_c01982): putative alternative cytochrome C oxidase polypeptide II transmembrane protein [K02275; EC 7.1.1.9]
  ctaE (SM2011_c00013): Putative cytochrome C oxidase subunit III transmembrane protein [K02276; EC 7.1.1.9]
  coxO (SM2011_c01984): putative cytochrome-C oxidase transmembrane protein [K02276; EC 7.1.1.9]
  coxP (SM2011_c01985): Cytochrome c oxidase subunit III [K02276; EC 7.1.1.9]
  SM2011_c01986: putative transmembrane protein [K02277; EC 7.1.1.9]
  cyoC (SM2011_b21489): Putative cytochrome o ubiquinol oxidase chain III [K02299]
  cyoD (SM2011_b22024): Cytochrome o ubiquinol oxidase protein CyoD [K02300]
  SM2011_b21302: Putative L-fucose mutarotase [K02431; EC 5.1.3.29]
  SM2011_c02173: hypothetical protein [K02431; EC 5.1.3.29]
  SM2011_a2295: Penicillin-binding protein [K03587; EC 3.4.16.4]
  ftsI (SM2011_c01860): putative peptidoglycan synthetase [K03587; EC 3.4.16.4]
  mtgA (SM2011_c03883): Putative monofunctional biosynthetic peptidoglycan transglycosylase transmembrane protein [K03814; EC 2.4.99.28]
  SM2011_b20861: Putative dehydrogenase,oxidoreductase FAD flavoprotein [K03885; EC 1.6.5.9]
  ndh (SM2011_c04452): Putative NADH dehydrogenase transmembrane protein [K03885; EC 1.6.5.9]
  mrcB (SM2011_a1905): MrcB penicillin binding protein B [K05366; EC 2.4.99.28, 3.4.16.4]
  mrcA2 (SM2011_a2294): MrcA2 penicillin-binding protein [K05366; EC 2.4.99.28, 3.4.16.4]
  pbp (SM2011_c00122): Putative penicillin-binding protein [K05366; EC 2.4.99.28, 3.4.16.4]
  mrcA1 (SM2011_c01334): putative penicillin-binding 1A transmembrane protein [K05366; EC 2.4.99.28, 3.4.16.4]
  SM2011_c02856: Putative penicillin-binding protein [K05366; EC 2.4.99.28, 3.4.16.4]
  pbpC (SM2011_b21297): putative bifunctional penicillin-binding protein [K05367; EC 2.4.99.28]
  SM2011_c00068: Putative D-alanyl-D-alanine carboxypeptidase [K07258; EC 3.4.16.4]
  dac (SM2011_c01188): Putative penicillin-binding precursor (D-alanyl-D-alanine carboxypeptidase fraction A) transmembrane protein [K07258; EC 3.4.16.4]
  SM2011_a1487: Cytochrome C [K08738]
  SM2011_b20172: Putative cytochrome c [K08738]
  SM2011_c01981: Putative cytochrome C transmembrane protein [K08738]
  SM2011_c02897: Putative cytochrome C transmembrane protein [K08738]
  SM2011_b21370: putative cytochrome c oxidase [K15408; EC 7.1.1.9]
  SM2011_a1289: hypothetical protein [K24843]
  rhbC (SM2011_a2404): N1-citryl-N4-acetyl-N4-hydroxy-1-aminopropane synthase [K28695; EC 6.3.2.-]

The pathway described above: Metabolic pathways - Sinorhizobium meliloti 2011
KEGG pathway smel01100

Modules complete in this genome
  Valine/isoleucine biosynthesis, pyruvate => valine / 2-oxobutanoate => isoleucine (M00019)
  Serine biosynthesis, glycerate-3P => serine (M00020)
  Cysteine biosynthesis, serine => cysteine (M00021)
  Shikimate pathway, phosphoenolpyruvate + erythrose-4P => chorismate (M00022)
  Tryptophan biosynthesis, chorismate => tryptophan (M00023)
  Phenylalanine biosynthesis, chorismate => phenylpyruvate => phenylalanine (M00024)
  Tetrahydrofolate biosynthesis, GTP => THF (M00126)
  Histidine biosynthesis, PRPP => histidine (M00026)
  Ornithine biosynthesis, glutamate => ornithine (M00028)
  Pyrimidine degradation, uracil => beta-alanine, thymine => 3-aminoisobutanoate (M00046)
  De novo purine biosynthesis, PRPP + glutamine => IMP (M00048)
  Adenine ribonucleotide biosynthesis, IMP => ADP,ATP (M00049)
  Guanine ribonucleotide biosynthesis, IMP => GDP,GTP (M00050)
  Pyrimidine ribonucleotide biosynthesis, UMP => UDP/UTP,CDP/CTP (M00052)
  Cytochrome c oxidase, cbb3-type (M00156)
  Polyamine biosynthesis, arginine => ornithine => putrescine (M00134)
  Leucine degradation, leucine => acetoacetate + acetyl-CoA (M00036)
  Tyrosine biosynthesis, chorismate => arogenate => tyrosine (M00040)
  beta-Oxidation, acyl-CoA synthesis (M00086)
  Glucuronate degradation, glucuronate => pyruvate + glyceraldehyde-3P (M00061)
  C1-unit interconversion, prokaryotes (M00140)
  Tyrosine degradation, tyrosine => homogentisate (M00044)
  Histidine degradation, histidine => N-formiminoglutamate => glutamate (M00045)
  NADH:quinone oxidoreductase, prokaryotes (M00144)
  Succinate dehydrogenase, prokaryotes (M00149)
  Citrate cycle, first carbon oxidation, oxaloacetate => 2-oxoglutarate (M00010)
  Citrate cycle, second carbon oxidation, 2-oxoglutarate => oxaloacetate (M00011)
  Glyoxylate cycle (M00012)
  Glycolysis, core module involving three-carbon compounds (M00002)
  Gluconeogenesis, oxaloacetate => fructose-6P (M00003)
  Pentose phosphate pathway (Pentose phosphate cycle) (M00004)
  PRPP biosynthesis, ribose-5P => PRPP (M00005)
  Pentose phosphate pathway, oxidative phase, glucose-6P => ribulose-5P (M00006)
  NAD biosynthesis, aspartate => quinolinate => NAD (M00115)
  Glutathione biosynthesis, glutamate => glutathione (M00118)
  Pentose phosphate pathway, non-oxidative phase, fructose-6P => ribose-5P (M00007)
  Entner-Doudoroff pathway, glucose-6P => glyceraldehyde-3P + pyruvate (M00008)
  Citrate cycle (TCA cycle, Krebs cycle) (M00009)
  Proline biosynthesis, glutamate => proline (M00015)
  Lysine biosynthesis, succinyl-DAP pathway, aspartate => lysine (M00016)
  Methionine biosynthesis, aspartate => homoserine => methionine (M00017)
  Threonine biosynthesis, aspartate => homoserine => threonine (M00018)
  Coenzyme A biosynthesis, pantothenate => CoA (M00120)
  Propanoyl-CoA metabolism, propanoyl-CoA => succinyl-CoA (M00741)
  Denitrification, nitrate => nitrogen (M00529)
  Purine degradation, xanthine => urea (M00546)
  Cytochrome bc1 complex respiratory unit (M00151)
  Cytochrome c oxidase, prokaryotes (M00155)
  UDP-Glc biosynthesis, Glc => UDP-Glc (M00549)
  Galactonate degradation, De Ley-Doudoroff pathway, galactonate => glycerate-3P (M00552)
  Betaine biosynthesis, choline => betaine (M00555)
  Glycine cleavage system (M00621)
  Cytochrome o ubiquinol oxidase (M00417)
  Assimilatory nitrate reduction, nitrate => ammonia (M00531)
  Trehalose biosynthesis, D-glucose-1P => trehalose (M00565)
  Isoleucine biosynthesis, threonine => 2-oxobutanoate => isoleucine (M00570)
  F-type ATPase, prokaryotes and chloroplasts (M00157)
  Phosphate acetyltransferase-acetate kinase pathway, acetyl-CoA => acetate (M00579)
  Leucine biosynthesis, 2-oxoisovalerate => 2-oxoisocaproate (M00432)
  Fatty acid biosynthesis, initiation (M00082)
  Fatty acid biosynthesis, elongation (M00083)
  Pyruvate oxidation, pyruvate => acetyl-CoA (M00307)
  Phosphatidylcholine (PC) biosynthesis, PE => PC (M00091)
  Phosphatidylethanolamine (PE) biosynthesis, PA => PS => PE (M00093)
  Reductive pentose phosphate cycle (Calvin cycle) (M00165)
  CAM (Crassulacean acid metabolism), light (M00169)
  Nitrogen fixation, nitrogen => ammonia (M00175)
  Arginine biosynthesis, ornithine => arginine (M00844)
  dTDP-L-Rha biosynthesis, Glc-1P => dTDP-L-Rha (M00793)
  Glycogen biosynthesis, glucose-1P => glycogen/starch (M00854)
  Lipoic acid biosynthesis, plants and bacteria, octanoyl-ACP => dihydrolipoyl-E2/H (M00881)
  Molybdenum cofactor biosynthesis, GTP => molybdenum cofactor (M00880)
  Betaine degradation, bacteria, betaine => pyruvate (M00975)
  Proline degradation, proline => glutamate (M00970)
  Guanine ribonucleotide degradation, GMP => Urate (M00959)
  Cobalamin biosynthesis, aerobic, uroporphyrinogen III => precorrin 2 => cobyrinate a,c-diamide (M00925)
  UDP-GlcNAc biosynthesis, prokaryotes, Fru-6P => UDP-GlcNAc (M00909)
  Adenine ribonucleotide degradation, AMP => Urate (M00958)
  Ectoine degradation, ectoine => aspartate (M00919)
  UDP-MurNAc biosynthesis, Fru-6P => UDP-MurNAc (M00995)
  PreQ1 biosynthesis, GTP => 7-Aminomethyl-7-deazaguanine (M00988)
  UDP-Xyl/L-Ara biosynthesis, UDP-Glc => UDP-Xyl => UDP-L-Ala (M00997)
  UDP-GlcA/GalA biosynthesis, UDP-Glc => UDP-GlcA => UDP-GalA (M00999)

Related pathways
  Glycolysis / Gluconeogenesis; Citrate cycle (TCA cycle); Pentose phosphate pathway; Pentose and glucuronate interconversions; Fructose and mannose metabolism; Galactose metabolism; Ascorbate and aldarate metabolism; Fatty acid biosynthesis; Fatty acid degradation; Ubiquinone and other terpenoid-quinone biosynthesis; Oxidative phosphorylation; Arginine biosynthesis; Purine metabolism; Pyrimidine metabolism; Alanine, aspartate and glutamate metabolism; Glycine, serine and threonine metabolism; Monobactam biosynthesis; Cysteine and methionine metabolism; Valine, leucine and isoleucine degradation; Valine, leucine and isoleucine biosynthesis; Lysine biosynthesis; Lysine degradation; Arginine and proline metabolism; Carbapenem biosynthesis; Histidine metabolism; Tyrosine metabolism; Phenylalanine metabolism; Chlorocyclohexane and chlorobenzene degradation; Benzoate degradation; Fluorobenzoate degradation; Tryptophan metabolism; Phenylalanine, tyrosine and tryptophan biosynthesis; Novobiocin biosynthesis; beta-Alanine metabolism; Taurine and hypotaurine metabolism; Phosphonate and phosphinate metabolism; Selenocompound metabolism; Cyanoamino acid metabolism; D-Amino acid metabolism; Glutathione metabolism; Starch and sucrose metabolism; Other glycan degradation; Amino sugar and nucleotide sugar metabolism; Streptomycin biosynthesis; Polyketide sugar unit biosynthesis; Acarbose and validamycin biosynthesis; Lipopolysaccharide biosynthesis; O-Antigen nucleotide sugar biosynthesis; Exopolysaccharide biosynthesis; Peptidoglycan biosynthesis; Teichoic acid biosynthesis; Glycerolipid metabolism; Inositol phosphate metabolism; Glycerophospholipid metabolism; Sphingolipid metabolism; Pyruvate metabolism; Xylene degradation; Toluene degradation; Chloroalkane and chloroalkene degradation; Naphthalene degradation; Aminobenzoate degradation; Glyoxylate and dicarboxylate metabolism; Nitrotoluene degradation; Propanoate metabolism; Styrene degradation; Butanoate metabolism; C5-Branched dibasic acid metabolism; One carbon pool by folate; Methane metabolism; Carbon fixation in photosynthetic organisms; Thiamine metabolism; Riboflavin metabolism; Vitamin B6 metabolism; Nicotinate and nicotinamide metabolism; Pantothenate and CoA biosynthesis; Biotin metabolism; Lipoic acid metabolism; Folate biosynthesis; Atrazine degradation; Porphyrin metabolism; Terpenoid backbone biosynthesis; Carotenoid biosynthesis; Pinene, camphor and geraniol degradation; Nitrogen metabolism; Sulfur metabolism; Caprolactam degradation; Degradation of flavonoids; Biosynthesis of various plant secondary metabolites; Biosynthesis of unsaturated fatty acids
